Purine metabolism in Onion yellows phytoplasma (strain OY-M)
Subsystem of Path2Models BMID000000141711, a genome-scale metabolic model of Onion yellows phytoplasma (strain OY-M). It holds 38 reactions and 33 genes.
The model assigns no subsystems; reactions are grouped by the KEGG pathway of their KEGG reaction, so a group may be only a fragment of its pathway. Arrows are two-way because the pipeline did not curate directions.

reaction | equation | compartment | EC | gene rule | PMID
ATP:pyruvate 2-O-phosphotransferase | pyruvate + ATP <=> H(+) + ADP + phosphoenolpyruvate | intracellular | 2.7.1.40 | PAM_287 or MetaCyc_GHF5_302_MONOMER | -
GTP:pyruvate 2-O-phosphotransferase | H(+) + pyruvate + GTP <=> H(+) + GDP(2-) + phosphoenolpyruvate | intracellular | 2.7.1.40 | PAM_287 | -
2'-Deoxyguanosine 5'-diphosphate:oxidized-thioredoxin 2'-oxidoreductase | thioredoxin + GDP(2-) <=> thioredoxin disulfide + H2O + dGDP | intracellular | 1.17.4.1 | PAM_054 or PAM_055 or MetaCyc_GHF5_54_MONOMER | -
ATP:dGMP phosphotransferase | dGDP + ADP <=> ATP + dGMP(2-) | intracellular | 2.7.4.12, 2.7.4.8 | PAM_737 | -
dGTP:pyruvate 2-O-phosphotransferase | pyruvate + dGTP(3-) <=> H(+) + dGDP + phosphoenolpyruvate | intracellular | 2.7.1.40 | PAM_287 | -
ATP:dGDP phosphotransferase | H(+) + ATP + dGDP <=> dGTP(3-) + ADP | intracellular | 2.7.4.6 | PAM_287 | -
Deoxyguanosine 5'-triphosphate:DNA deoxynucleotidyltransferase (DNA-directed) | diphosphate(3-) + DNA <=> dGTP(3-) + DNA | intracellular | 2.7.7.7 | PAM_002 or PAM_016 or PAM_231 or PAM_465 or PAM_591 or PAM_617 or PAM_675 or PAM_676 | -
Deoxyadenosine 5'-triphosphate:DNA deoxynucleotidyltransferase (DNA-directed) | diphosphate(3-) + DNA <=> dATP + DNA | intracellular | 2.7.7.7 | PAM_002 or PAM_016 or PAM_231 or PAM_465 or PAM_591 or PAM_617 or PAM_675 or PAM_676 | -
dATP:pyruvate 2-O-phosphotransferase | pyruvate + dATP <=> H(+) + dADP + phosphoenolpyruvate | intracellular | 2.7.1.40 | PAM_287 | -
2'-Deoxyadenosine 5'-diphosphate:oxidized-thioredoxin 2'-oxidoreductase | thioredoxin + ADP <=> thioredoxin disulfide + H2O + dADP | intracellular | 1.17.4.1 | PAM_054 or PAM_055 or MetaCyc_GHF5_54_MONOMER or MetaCyc_GHF5_55_MONOMER | -
ATP:dAMP phosphotransferase | dADP + ADP <=> ATP + dAMP | intracellular | 2.7.4.11, 2.7.4.3 | PAM_221 | -
ATP:dADP phosphotransferase | ATP + dADP <=> dATP + ADP | intracellular | 2.7.4.6 | PAM_287 | -
ATP:GMP phosphotransferase | H(+) + GMP(3-) + ATP <=> GDP(2-) + ADP | intracellular | 2.7.4.8 | PAM_737 or MetaCyc_GHF5_715_MONOMER or MetaCyc_GHF5_772_MONOMER | -
polyribonucleotide:phosphate guanylyltransferase | A 3'-phosphopolynucleotide + phosphate <=> GDP(2-) + A 3'-phosphopolynucleotide | intracellular | 2.7.7.8 | PAM_251 | -
polyribonucleotide:phosphate adenylyltransferase | A 3'-phosphopolynucleotide + phosphate <=> A 3'-phosphopolynucleotide + ADP | intracellular | 2.7.7.8 | PAM_251 | -
ATP:polynucleotide adenylyltransferase | ATP + A 3'-phosphopolynucleotide <=> diphosphate(3-) + A 3'-phosphopolynucleotide | intracellular | 2.7.7.19, 2.7.7.48, 2.7.7.6 | PAM_227 or PAM_260 or PAM_261 or PAM_614 or PAM_736 | -
GTP:RNA guanylyltransferase (DNA-directed) | A 3'-phosphopolynucleotide + GTP <=> diphosphate(3-) + A 3'-phosphopolynucleotide | intracellular | 2.7.7.48, 2.7.7.6 | PAM_227 or PAM_260 or PAM_261 or PAM_614 or PAM_736 | -
GMP:diphosphate 5-phospho-alpha-D-ribosyltransferase | guanine + 5-phosphoribosyl diphosphate <=> diphosphate(3-) + GMP(3-) | intracellular | 2.4.2.22, 2.4.2.7, 2.4.2.8 | - | -
Xanthosine-5'-phosphate:L-glutamine amido-ligase (AMP-forming) | H2O + 5'-xanthylate(2-) + ATP + L-glutamine zwitterion <=> 2 H(+) + diphosphate(3-) + GMP(3-) + AMP + L-glutamate | intracellular | 6.3.4.1, 6.3.5.2 | - | -
Xanthosine-5'-phosphate:ammonia ligase (AMP-forming) | 2 H(+) + diphosphate(3-) + GMP(3-) + AMP <=> NH4(+) + 5'-xanthylate(2-) + ATP | intracellular | 6.3.4.1, 6.3.5.2 | - | -
Deoxyadenosine aminohydrolase | H(+) + H2O + 2'-deoxyadenosine <=> NH4(+) + 2'-deoxyinosine | intracellular | 3.5.4.17, 3.5.4.4 | MetaCyc_GHF5_105_MONOMER | -
Deoxyinosine:orthophosphate ribosyltransferase | hypoxanthine + 2-deoxy-alpha-D-ribose 1-phosphate(2-) <=> phosphate + 2'-deoxyinosine | intracellular | 2.4.2.1, 2.4.2.4 | - | -
Adenosine aminohydrolase | H(+) + H2O + adenosine <=> NH4(+) + inosine | intracellular | 3.5.4.4 | MetaCyc_GHF5_105_MONOMER | -
IMP:NAD+ oxidoreductase | H(+) + NADH(2-) + 5'-xanthylate(2-) <=> IMP(2-) + H2O + NAD(+) | intracellular | 1.1.1.205 | - | -
IMP:L-aspartate ligase (GDP-forming) | H(+) + IMP(2-) + L-aspartate(1-) + GTP <=> 2 H(+) + GDP(2-) + N(6)-(1,2-dicarboxylatoethyl)-AMP(4-) + phosphate | intracellular | 6.3.4.4 | - | -
N6-(1,2-dicarboxyethyl)AMP AMP-lyase (fumarate-forming) | AMP + fumarate(2-) <=> N(6)-(1,2-dicarboxylatoethyl)-AMP(4-) | intracellular | 4.3.2.2 | - | -
ATP:GDP phosphotransferase | H(+) + GTP + ADP <=> ATP + GDP(2-) | intracellular | 2.7.4.6, 2.7.4.8 | PAM_287 | -
GTP phosphohydrolase | H(+) + H2O + GTP <=> H(+) + GDP(2-) + phosphate | intracellular | 3.6.1.15, 3.6.1.3, 3.6.1.5, 3.6.5.-, 3.6.5.1, 3.6.5.2, 3.6.5.3, 3.6.5.4, 3.6.5.5, 3.6.5.6, 3.6.5.n1 | MetaCyc_GHF5_713_MONOMER or MetaCyc_GHF5_279_MONOMER or MetaCyc_GHF5_90_MONOMER | -
AMP:diphosphate phospho-D-ribosyltransferase | adenine + 5-phosphoribosyl diphosphate <=> diphosphate(3-) + AMP | intracellular | 2.4.2.7, 2.4.2.8 | - | -
ATP:AMP phosphotransferase | AMP + ATP <=> 2 ADP | intracellular | 2.7.4.3 | PAM_221 or MetaCyc_GHF5_228_MONOMER | -
ATP:GTP 3'-diphosphotransferase | H(+) + AMP + guanosine 3'-diphosphate 5'-triphosphate <=> ATP + GTP | intracellular | 2.7.6.5 | PAM_126 | -
ATP:ADP phosphatransferase | ATP + ADP <=> ATP + ADP | intracellular | 2.4.2.12, 2.7.4.6, 3.6.4.10 | PAM_287 | -
Adenosine:phosphate alpha-D-ribosyltransferase | adenosine + phosphate <=> adenine + alpha-D-ribose 1-phosphate(2-) | intracellular | 2.4.2.1, 2.4.2.28 | - | -
Deoxyadenosine:orthophosphate ribosyltransferase | adenine + 2-deoxy-alpha-D-ribose 1-phosphate(2-) <=> 2'-deoxyadenosine + phosphate | intracellular | 2.4.2.1, 2.4.2.4 | - | -
guanosine:phosphate alpha-D-ribosyltransferase | guanine + alpha-D-ribose 1-phosphate(2-) <=> guanosine + phosphate | intracellular | 2.4.2.1, 2.4.2.15 | - | -
Deoxyguanosine:orthophosphate ribosyltransferase | guanine + 2-deoxy-alpha-D-ribose 1-phosphate(2-) <=> 2'-deoxyguanosine + phosphate | intracellular | 2.4.2.1, 2.4.2.4 | - | -
ATP phosphohydrolase | H2O + ATP <=> H(+) + ADP + phosphate | intracellular | 3.6.3.6 | MetaCyc_GHF5_465_MONOMER or MetaCyc_GHF5_749_MONOMER | -
P1,P4-bis(5'-adenosyl)-tetraphosphate nucleotidebisphosphohydrolase | 2 H(+) + 2 ADP <=> P(1),P(4)-bis(5'-adenosyl) tetraphosphate(4-) + H2O | intracellular | 3.6.1.41 | MetaCyc_GHF5_658_MONOMER | -

Genes: PAM_287, MetaCyc_GHF5_302_MONOMER, PAM_054, PAM_055, MetaCyc_GHF5_54_MONOMER, PAM_251, PAM_227, PAM_260, PAM_261, PAM_614, PAM_736, PAM_002, PAM_016, PAM_231, PAM_465, PAM_591, PAM_617, PAM_675, PAM_676, MetaCyc_GHF5_55_MONOMER, PAM_221, MetaCyc_GHF5_228_MONOMER, PAM_737, MetaCyc_GHF5_715_MONOMER, MetaCyc_GHF5_772_MONOMER, PAM_126, MetaCyc_GHF5_465_MONOMER, MetaCyc_GHF5_749_MONOMER, MetaCyc_GHF5_713_MONOMER, MetaCyc_GHF5_279_MONOMER, MetaCyc_GHF5_90_MONOMER, MetaCyc_GHF5_658_MONOMER, MetaCyc_GHF5_105_MONOMER